Vitamin B6 metabolism in Bacteroides massiliensis B846dnLKV334 = Timone 84634 = DSM 17679 = JCM 13223
Subsystem of AGORA 1.03 Bacteroides massiliensis B846dnLKV334 = Timone 84634 = DSM 17679 = JCM 13223, a genome-scale metabolic model of Bacteroides massiliensis B846dnLKV334 = Timone 84634 = DSM 17679 = JCM 13223. It holds 13 reactions and 11 genes.

1. Erythrose 4-phosphate dehydrogenase, EC 1.2.1.72
   D-Erythrose 4-phosphate + H2O + NAD+ <-> 4-Phospho-D-erythronate + 2 H+ + NADH  (cytosol)
   Genes: 1121098.3.peg.1562

2. Erythronate 4-phosphate (4per) dehydrogenase, EC 1.1.1.290
   4-Phospho-D-erythronate + NAD+ <-> H+ + NADH + 2-Oxo-3-hydroxy-4-phosphobutanoate  (cytosol)
   Genes: 1121098.3.peg.1055 or 1121098.3.peg.3760 or 1121098.3.peg.805

3. O-Phospho-4-hydroxy-L-threonine:2-oxoglutarate aminotransferase, EC 2.6.1.52
   L-glutamate(1-) + 2-Oxo-3-hydroxy-4-phosphobutanoate <-> 2-Oxoglutarate + O-Phospho-4-hydroxy-L-threonine  (cytosol)
   Genes: 1121098.3.peg.1899

4. 4-Hydroxy-L-threonine synthase, EC 4.2.3, 4.2.3.1
   H2O + O-Phospho-4-hydroxy-L-threonine -> 4-Hydroxy-L-threonine + phosphate  (cytosol)
   Genes: g.29559.CDS.2378

5. Pyridoxine 5-phosphate synthase
   1-deoxy-D-xylulose 5-phosphate + NAD+ + O-Phospho-4-hydroxy-L-threonine -> CO2 + 2 H2O + H+ + NADH + Pyridoxine 5-phosphate + phosphate  (cytosol)
   Genes: 1121098.3.peg.2466

6. pyridoxine 5-phosphate oxidase (anaerboic
   NAD+ + Pyridoxine 5-phosphate -> H+ + NADH + Pyridoxal 5-phosphate  (cytosol)

7. NAD-dependent threonine 4-phosphate dehydrogenase
   NAD+ + O-Phospho-4-hydroxy-L-threonine <-> 2-Amino-3-oxo-4-phosphonooxybutyrate + H+ + NADH  (cytosol)
   Genes: g.29559.CDS.1630 or g.29559.CDS.1630

8. 4-hydroxythreonine-4-phosphate dehydrogenase
   2-Amino-3-oxo-4-phosphonooxybutyrate + H+ -> 3-Amino-2-oxopropyl phosphate + CO2  (cytosol)
   Genes: g.29559.CDS.1630

9. pyridoxine 5-phosphate synthase
   3-Amino-2-oxopropyl phosphate + 1-deoxy-D-xylulose 5-phosphate -> 2 H2O + H+ + Pyridoxine 5-phosphate + phosphate  (cytosol)
   Genes: g.29559.CDS.2472

10. Pyridoxamine Kinase, EC 2.7.1.35
   ATP + Pyridoxamine -> ADP + H+ + Pyridoxamine 5-phosphate  (cytosol)
   Genes: g.29559.CDS.3553

11. Pyridoxamine 5-Phosphate Oxidase
   H2O + O2 + Pyridoxamine 5-phosphate -> Hydrogen peroxide + Ammonium + Pyridoxal 5-phosphate  (cytosol)

12. Pyridoxal Kinase, EC 2.7.1.35
   ATP + Pyridoxal -> ADP + H+ + Pyridoxal 5-phosphate  (cytosol)
   Genes: 1121098.3.peg.3341

13. Pyridoxine Kinase, EC 2.7.1.35
   ATP + Pyridoxine -> ADP + H+ + Pyridoxine 5-phosphate  (cytosol)
   Genes: g.29559.CDS.3553

Genes: g.29559.CDS.2378, g.29559.CDS.1630, 1121098.3.peg.1562, 1121098.3.peg.1899, 1121098.3.peg.2466, g.29559.CDS.2472, 1121098.3.peg.1055, 1121098.3.peg.3760, 1121098.3.peg.805, g.29559.CDS.3553, 1121098.3.peg.3341